Microbial metabolism in diverse environments - Candidatus Xianfuyuplasma coldseepsis
KEGG pathway xcl01120
Organism: Candidatus Xianfuyuplasma coldseepsis (Prokaryotes > Bacteria > Mycoplasmatota > Xianfuyuplasma)
Derived from the reference map by orthology, which does not show that the pathway is active here.
Class: Pathway map

[Pentose phosphate pathway, non-oxidative phase, fructose-6P => ribose-5P (module M00007, complete in this genome)]
1) D-Fructose 6-phosphate + D-Glyceraldehyde 3-phosphate <=> D-Erythrose 4-phosphate + D-Xylulose 5-phosphate (R01067, EC 2.2.1.1). Catalysed by transketolase: tkt (G4Z02_01245).
2) D-Erythrose 4-phosphate + D-Fructose 6-phosphate <=> Sedoheptulose 7-phosphate + D-Glyceraldehyde 3-phosphate. Sedoheptulose 7-phosphate + D-Glyceraldehyde 3-phosphate <=> D-Erythrose 4-phosphate + D-Fructose 6-phosphate (R08575, EC 2.2.1.2). Catalysed by transaldolase: fsa (G4Z02_07095).
3) Sedoheptulose 7-phosphate + D-Glyceraldehyde 3-phosphate <=> D-Ribose 5-phosphate + D-Xylulose 5-phosphate (R01641, EC 2.2.1.1). Catalysed by transketolase: tkt.
4) D-Xylulose 5-phosphate <=> D-Ribulose 5-phosphate. D-Ribulose 5-phosphate <=> D-Xylulose 5-phosphate (R01529, EC 5.1.3.1). Catalysed by ribulose-phosphate 3-epimerase: rpe (G4Z02_07445).
5) D-Ribulose 5-phosphate <=> D-Ribose 5-phosphate. D-Ribose 5-phosphate <=> D-Ribulose 5-phosphate (R01056, EC 5.3.1.6). Catalysed by ribose 5-phosphate isomerase B: rpiB (G4Z02_06500).

[Ascorbate degradation, ascorbate => D-xylulose-5P (module M00550, complete in this genome)]
1) Ascorbate <=> L-Ascorbate 6-phosphate. Protein N(pi)-phospho-L-histidine + Ascorbate <=> Protein histidine + L-Ascorbate 6-phosphate (R07671, EC 2.7.1.194). Catalysed by ascorbate PTS system EIIA or EIIAB component: G4Z02_08385; ascorbate PTS system EIIB component: G4Z02_04985, G4Z02_08395; ascorbate PTS system EIIC component: G4Z02_04990, G4Z02_08375.
2) L-Ascorbate 6-phosphate <=> 3-Dehydro-L-gulonate 6-phosphate. L-Ascorbate 6-phosphate + H2O <=> 3-Dehydro-L-gulonate 6-phosphate (R07677, EC 3.1.1.-). Catalysed by L-ascorbate 6-phosphate lactonase: ulaG (G4Z02_08390).
3) 3-Dehydro-L-gulonate 6-phosphate <=> L-Xylulose 5-phosphate. 3-Dehydro-L-gulonate 6-phosphate + H+ <=> L-Xylulose 5-phosphate + CO2 (R07125, EC 4.1.1.85). Catalysed by 3-dehydro-L-gulonate-6-phosphate decarboxylase: G4Z02_08400.
4) L-Xylulose 5-phosphate <=> L-Ribulose 5-phosphate. L-Ribulose 5-phosphate <=> L-Xylulose 5-phosphate (R03244, EC 5.1.3.22). Catalysed by L-ribulose-5-phosphate 3-epimerase: G4Z02_08405.
5) L-Ribulose 5-phosphate <=> D-Xylulose 5-phosphate (R05850, EC 5.1.3.4). Catalysed by L-ribulose-5-phosphate 4-epimerase: G4Z02_08410, G4Z02_08510.

[Phosphate acetyltransferase-acetate kinase pathway, acetyl-CoA => acetate (module M00579, complete in this genome)]
1) Acetyl-CoA <=> Acetyl phosphate. Acetyl-CoA + Orthophosphate <=> CoA + Acetyl phosphate (R00230, EC 2.3.1.8). Catalysed by phosphate acetyltransferase: pta (G4Z02_04030).
2) Acetyl phosphate <=> Acetate. ATP + Acetate <=> ADP + Acetyl phosphate (R00315, EC 2.7.2.1). Catalysed by acetate kinase: G4Z02_03005, G4Z02_09335.

[Pentose phosphate pathway (Pentose phosphate cycle) (module M00004, partly present)]
1) beta-D-Glucose 6-phosphate <=> D-Glucono-1,5-lactone 6-phosphate. beta-D-Glucose 6-phosphate + NADP+ <=> D-Glucono-1,5-lactone 6-phosphate + NADPH + H+ (R02736, EC 1.1.1.363, 1.1.1.49). Catalysed by glucose-6-phosphate 1-dehydrogenase: zwf (G4Z02_02380). Alternatively: beta-D-Glucose 6-phosphate + NAD+ <=> D-Glucono-1,5-lactone 6-phosphate + NADH + H+ (R10907, EC 1.1.1.363). Catalysed by glucose-6-phosphate 1-dehydrogenase: zwf.
2) D-Glucono-1,5-lactone 6-phosphate <=> 6-Phospho-D-gluconate. Reaction R02035. No gene is listed for this step.
3) 6-Phospho-D-gluconate <=> D-Ribulose 5-phosphate. 6-Phospho-D-gluconate + NADP+ <=> D-Ribulose 5-phosphate + CO2 + NADPH + H+ (R01528, EC 1.1.1.44). Catalysed by 6-phosphogluconate dehydrogenase: gnd (G4Z02_04805). Alternatively: 6-Phospho-D-gluconate + NAD+ <=> D-Ribulose 5-phosphate + CO2 + NADH + H+ (R10221, EC 1.1.1.343). Catalysed by 6-phosphogluconate dehydrogenase: gnd.
4) D-Ribulose 5-phosphate <=> D-Xylulose 5-phosphate. Reaction R01529 (rpe), as in step 4 of module M00007.
5) From the product of step 3: D-Ribulose 5-phosphate <=> D-Ribose 5-phosphate. Reaction R01056 (rpiB), as in step 5 of module M00007.
6) D-Ribose 5-phosphate + D-Xylulose 5-phosphate <=> Sedoheptulose 7-phosphate + D-Glyceraldehyde 3-phosphate. Reaction R01641 (tkt), as in step 3 of module M00007.
7) Sedoheptulose 7-phosphate + D-Glyceraldehyde 3-phosphate <=> D-Erythrose 4-phosphate + D-Fructose 6-phosphate. Reaction R08575 (fsa), as in step 2 of module M00007.
8) D-Erythrose 4-phosphate + D-Xylulose 5-phosphate <=> D-Fructose 6-phosphate + D-Glyceraldehyde 3-phosphate. Reaction R01067 (tkt), as in step 1 of module M00007.
9) D-Fructose 6-phosphate <=> alpha-D-Glucose 6-phosphate. alpha-D-Glucose 6-phosphate <=> D-Fructose 6-phosphate (R13199, EC 5.3.1.9). Catalysed by glucose-6-phosphate isomerase: G4Z02_03755.
10) alpha-D-Glucose 6-phosphate <=> beta-D-Glucose 6-phosphate (R02739, EC 5.3.1.9). Catalysed by glucose-6-phosphate isomerase: G4Z02_03755.

[Reductive pentose phosphate cycle (Calvin cycle) (module M00165, partly present)]
1) CO2 + D-Ribulose 1,5-bisphosphate <=> 3-Phospho-D-glycerate. Reaction R00024. No gene is listed for this step.
2) 3-Phospho-D-glycerate <=> 3-Phospho-D-glyceroyl phosphate. ATP + 3-Phospho-D-glycerate <=> ADP + 3-Phospho-D-glyceroyl phosphate (R01512, EC 2.7.2.3). Catalysed by phosphoglycerate kinase: G4Z02_01220.
3) 3-Phospho-D-glyceroyl phosphate <=> D-Glyceraldehyde 3-phosphate. D-Glyceraldehyde 3-phosphate + Orthophosphate + NAD+ <=> 3-Phospho-D-glyceroyl phosphate + NADH + H+ (R01061, EC 1.2.1.12). Catalysed by glyceraldehyde 3-phosphate dehydrogenase (phosphorylating): gap (G4Z02_07600).
4) D-Glyceraldehyde 3-phosphate <=> Glycerone phosphate (R01015, EC 5.3.1.1). Catalysed by triosephosphate isomerase (TIM): G4Z02_01210.
5) D-Glyceraldehyde 3-phosphate + Glycerone phosphate <=> D-Fructose 1,6-bisphosphate. D-Fructose 1,6-bisphosphate <=> Glycerone phosphate + D-Glyceraldehyde 3-phosphate (R01068, EC 4.1.2.13). Catalysed by fructose-bisphosphate aldolase, class II: fba (G4Z02_04245).
6) D-Fructose 1,6-bisphosphate <=> D-Fructose 6-phosphate. Reaction R00762. No gene is listed for this step.
7) D-Fructose 6-phosphate + D-Glyceraldehyde 3-phosphate <=> D-Erythrose 4-phosphate + D-Xylulose 5-phosphate. Reaction R01067 (tkt), as in step 1 of module M00007.
8) D-Erythrose 4-phosphate + Glycerone phosphate <=> Sedoheptulose 1,7-bisphosphate. Sedoheptulose 1,7-bisphosphate <=> Glycerone phosphate + D-Erythrose 4-phosphate (R01829, EC 4.1.2.13). Catalysed by fructose-bisphosphate aldolase, class II: fba.
9) From the product of step 7: D-Erythrose 4-phosphate + D-Fructose 6-phosphate <=> Sedoheptulose 7-phosphate + D-Glyceraldehyde 3-phosphate. Reaction R08575 (fsa), as in step 2 of module M00007.
10) From the product of step 8: Sedoheptulose 1,7-bisphosphate <=> Sedoheptulose 7-phosphate. Reaction R01845. No gene is listed for this step.
11) Sedoheptulose 7-phosphate + D-Glyceraldehyde 3-phosphate <=> D-Ribose 5-phosphate + D-Xylulose 5-phosphate. Reaction R01641 (tkt), as in step 3 of module M00007.
12) D-Ribose 5-phosphate <=> D-Ribulose 5-phosphate. Reaction R01056 (rpiB), as in step 5 of module M00007.
13) From the product of step 11: D-Xylulose 5-phosphate <=> D-Ribulose 5-phosphate. Reaction R01529 (rpe), as in step 4 of module M00007.
14) D-Ribulose 5-phosphate <=> D-Ribulose 1,5-bisphosphate. Reaction R01523. No gene is listed for this step.

[Further reactions]
- Acetyl-CoA <=> Malonyl-CoA. ATP + Acetyl-CoA + HCO3- <=> ADP + Orthophosphate + Malonyl-CoA (R00742, EC 6.4.1.2). Catalysed by acetyl-CoA carboxylase, biotin carboxylase subunit: accC (G4Z02_06580); acetyl-CoA carboxylase carboxyl transferase subunit alpha: G4Z02_06590; acetyl-CoA carboxylase carboxyl transferase subunit beta: G4Z02_06585; acetyl-CoA carboxylase biotin carboxyl carrier protein: accB (G4Z02_06575).
- Fumarate <=> (S)-Malate. (S)-Malate <=> Fumarate + H2O (R01082, EC 4.2.1.2). Catalysed by fumarate hydratase subunit alpha: G4Z02_04335; fumarate hydratase subunit beta: G4Z02_04330.
- Acetoacetyl-CoA <=> Acetyl-CoA. 2 Acetyl-CoA <=> CoA + Acetoacetyl-CoA (R00238, EC 2.3.1.9). Catalysed by acetyl-CoA C-acetyltransferase: G4Z02_00005.
- Acetyl-CoA <=> Pyruvate. 2 Reduced ferredoxin + Acetyl-CoA + CO2 + 2 H+ <=> 2 Oxidized ferredoxin + Pyruvate + CoA (R01196, EC 1.2.7.1, 1.2.7.11). Catalysed by 2-oxoglutarate/2-oxoacid ferredoxin oxidoreductase subunit alpha: G4Z02_00675; 2-oxoglutarate/2-oxoacid ferredoxin oxidoreductase subunit beta: G4Z02_00670; pyruvate-ferredoxin/flavodoxin oxidoreductase: nifJ (G4Z02_01390).
- Acetyl-CoA <=> Pyruvate. Pyruvate + CoA + Oxidized flavodoxin <=> Acetyl-CoA + CO2 + Reduced flavodoxin (R10866, EC 1.2.8.1). Catalysed by pyruvate-ferredoxin/flavodoxin oxidoreductase: nifJ.
- Pyruvate <=> Phosphoenolpyruvate. ATP + Pyruvate + Orthophosphate <=> AMP + Phosphoenolpyruvate + Diphosphate (R00206, EC 2.7.9.1). Catalysed by pyruvate, orthophosphate dikinase: G4Z02_00490.
- Succinyl-CoA <=> 2-Oxoglutarate. 2 Reduced ferredoxin + Succinyl-CoA + CO2 + 2 H+ <=> 2 Oxidized ferredoxin + 2-Oxoglutarate + CoA (R01197, EC 1.2.7.11, 1.2.7.3). Catalysed by 2-oxoglutarate/2-oxoacid ferredoxin oxidoreductase subunit alpha: G4Z02_00675; 2-oxoglutarate/2-oxoacid ferredoxin oxidoreductase subunit beta: G4Z02_00670; 2-oxoglutarate ferredoxin oxidoreductase subunit delta: G4Z02_00680; 2-oxoglutarate ferredoxin oxidoreductase subunit gamma: G4Z02_00665.
- 2-Oxoglutarate <=> L-Glutamate. L-Glutamate + NADP+ + H2O <=> 2-Oxoglutarate + Ammonia + NADPH + H+ (R00248, EC 1.4.1.13, 1.4.1.4). Catalysed by glutamate dehydrogenase (NADP+): gdhA (G4Z02_00060); glutamate synthase (NADPH) small chain: gltA (G4Z02_01530), G4Z02_02420, G4Z02_09370.
- L-Glutamate <=> L-threo-3-Methylaspartate. L-threo-3-Methylaspartate <=> L-Glutamate (R00262, EC 5.4.99.1). Catalysed by methylaspartate mutase sigma subunit: G4Z02_00755; methylaspartate mutase epsilon subunit: G4Z02_00745.
- L-threo-3-Methylaspartate <=> Mesaconate. L-threo-3-Methylaspartate <=> Mesaconate + Ammonia (R03696, EC 4.3.1.2). Catalysed by methylaspartate ammonia-lyase: G4Z02_00740.
- Glycine <=> L-Serine. 5,10-Methylenetetrahydrofolate + Glycine + H2O <=> Tetrahydrofolate + L-Serine (R00945, EC 2.1.2.1). Catalysed by glycine hydroxymethyltransferase: G4Z02_03835.
- 2-Phospho-D-glycerate <=> Phosphoenolpyruvate. 2-Phospho-D-glycerate <=> Phosphoenolpyruvate + H2O (R00658, EC 4.2.1.11). Catalysed by enolase 1/2/3: eno (G4Z02_00465).
- Formate + Tetrahydrofolate <=> 10-Formyltetrahydrofolate. Tetrahydrofolate + Formate + ATP <=> ADP + Orthophosphate + 10-Formyltetrahydrofolate (R00943, EC 6.3.4.3). Catalysed by formate--tetrahydrofolate ligase: G4Z02_03890.
- 10-Formyltetrahydrofolate <=> 5,10-Methenyltetrahydrofolate. 5,10-Methenyltetrahydrofolate + H2O <=> 10-Formyltetrahydrofolate + H+ (R01655, EC 3.5.4.9). Catalysed by methylenetetrahydrofolate dehydrogenase (NADP+) / methenyltetrahydrofolate cyclohydrolase: folD (G4Z02_03865).
- 5,10-Methenyltetrahydrofolate <=> 5,10-Methylenetetrahydrofolate. 5,10-Methylenetetrahydrofolate + NADP+ <=> 5,10-Methenyltetrahydrofolate + NADPH (R01220, EC 1.5.1.5). Catalysed by methylenetetrahydrofolate dehydrogenase (NADP+) / methenyltetrahydrofolate cyclohydrolase: folD.
- 4-Phospho-L-aspartate <=> L-Aspartate 4-semialdehyde. L-Aspartate 4-semialdehyde + Orthophosphate + NADP+ <=> 4-Phospho-L-aspartate + NADPH + H+ (R02291, EC 1.2.1.11). Catalysed by aspartate-semialdehyde dehydrogenase: G4Z02_02110.
- D-Galacturonate <=> D-Tagaturonate (R01983, EC 5.3.1.12). Catalysed by glucuronate isomerase: uxaC (G4Z02_04820).
- D-Fructose 6-phosphate <=> D-Fructose 1,6-bisphosphate. ATP + D-Fructose 6-phosphate <=> ADP + D-Fructose 1,6-bisphosphate (R00756, EC 2.7.1.11). Catalysed by 6-phosphofructokinase 1: pfkA (G4Z02_02990); ATP-dependent phosphofructokinase / diphosphate-dependent phosphofructokinase: G4Z02_02070, G4Z02_07105.
- Oxaloacetate <=> Phosphoenolpyruvate. ATP + Oxaloacetate <=> ADP + Phosphoenolpyruvate + CO2 (R00341, EC 4.1.1.49). Catalysed by phosphoenolpyruvate carboxykinase (ATP): G4Z02_00040.
- Pyruvate <=> Phosphoenolpyruvate. ATP + Pyruvate <=> ADP + Phosphoenolpyruvate (R00200, EC 2.7.1.40). Catalysed by pyruvate kinase: pyk (G4Z02_02985).
- Pyruvate <=> Acetyl-CoA. Pyruvate + CoA + NAD+ <=> Acetyl-CoA + CO2 + NADH + H+ (R00209, EC 1.2.1.104). Catalysed by pyruvate dehydrogenase E1 component subunit alpha: pdhA (G4Z02_01665); pyruvate dehydrogenase E1 component subunit beta: G4Z02_01660; dihydrolipoyl dehydrogenase: lpdA (G4Z02_01650), lpdA (G4Z02_09295); pyruvate dehydrogenase E2 component (dihydrolipoyllysine-residue acetyltransferase): G4Z02_01655.
- L-Glutamate <=> L-Glutamine. 2 L-Glutamate + NADP+ <=> L-Glutamine + 2-Oxoglutarate + NADPH + H+ (R00114, EC 1.4.1.13). Catalysed by glutamate synthase (NADPH) small chain: gltA, G4Z02_02420, G4Z02_09370.
- 2-Oxoglutarate <=> Succinyl-CoA. 2-Oxoglutarate + CoA + NAD+ <=> Succinyl-CoA + CO2 + NADH + H+ (R08549, EC 1.2.1.105). Catalysed by dihydrolipoyl dehydrogenase: lpdA.
- 3-Phospho-D-glycerate <=> 3-Phosphonooxypyruvate. 3-Phospho-D-glycerate + NAD+ <=> 3-Phosphonooxypyruvate + NADH + H+ (R01513, EC 1.1.1.95). Catalysed by D-3-phosphoglycerate dehydrogenase / 2-oxoglutarate reductase: G4Z02_00065.
- Glycerone phosphate <=> Methylglyoxal. Glycerone phosphate <=> Methylglyoxal + Orthophosphate (R01016, EC 4.2.3.3). Catalysed by methylglyoxal synthase: mgsA (G4Z02_03470).
- D-Fructose 6-phosphate <=> D-Fructose 1,6-bisphosphate. Diphosphate + D-Fructose 6-phosphate <=> Orthophosphate + D-Fructose 1,6-bisphosphate (R00764, EC 2.7.1.90). Catalysed by ATP-dependent phosphofructokinase / diphosphate-dependent phosphofructokinase: G4Z02_02070, G4Z02_07105.
- D-Ribose 5-phosphate <=> 5-Phospho-alpha-D-ribose 1-diphosphate. ATP + D-Ribose 5-phosphate <=> AMP + 5-Phospho-alpha-D-ribose 1-diphosphate (R01049, EC 2.7.6.1). Catalysed by ribose-phosphate pyrophosphokinase: G4Z02_04065.
- L-Serine <=> O-Acetyl-L-serine. L-Serine + Acetyl-CoA <=> O-Acetyl-L-serine + CoA (R00586, EC 2.3.1.30). Catalysed by serine O-acetyltransferase: cysE (G4Z02_04260).
- Hydrogen sulfide + O-Acetyl-L-serine <=> Acetate + L-Cysteine. O-Acetyl-L-serine + Hydrogen sulfide <=> L-Cysteine + Acetate (R00897, EC 2.5.1.47). Catalysed by cysteine synthase: G4Z02_01065, cysK (G4Z02_04265).
- L-Serine <=> 5,10-Methylenetetrahydromethanopterin. L-Serine + 5,6,7,8-Tetrahydromethanopterin <=> 5,10-Methylenetetrahydromethanopterin + Glycine + H2O (R09099, EC 2.1.2.1). Catalysed by glycine hydroxymethyltransferase: G4Z02_03835.
- 2-Phospho-D-glycerate <=> 3-Phospho-D-glycerate (R01518, EC 5.4.2.12). Catalysed by 2,3-bisphosphoglycerate-independent phosphoglycerate mutase: G4Z02_00470.
- alpha-D-Glucose 6-phosphate <=> beta-D-Fructose 6-phosphate (R02740, EC 5.3.1.9). Catalysed by glucose-6-phosphate isomerase: G4Z02_03755.
- Nicotinate <=> 6-Hydroxynicotinate. Nicotinate + NADP+ + H2O <=> 6-Hydroxynicotinate + NADPH + H+ (R01720, EC 1.17.1.5). Catalysed by nicotinate dehydrogenase small FeS subunit: G4Z02_01140.
- Ammonia <=> L-Glutamine. ATP + L-Glutamate + Ammonia <=> ADP + Orthophosphate + L-Glutamine (R00253, EC 6.3.1.2). Catalysed by glutamine synthetase: glnA (G4Z02_03825).
- Carbamoyl phosphate <=> Ammonia + CO2. ATP + Ammonia + HCO3- <=> ADP + Carbamoyl phosphate + H2O (R00150, EC 2.7.2.2). Catalysed by carbamate kinase: arcC (G4Z02_05225).
- UDP-glucose <=> UDP-glucuronate. UDP-glucose + H2O + 2 NAD+ <=> UDP-glucuronate + 2 NADH + 2 H+ (R00286, EC 1.1.1.22). Catalysed by UDPglucose 6-dehydrogenase: G4Z02_01730.
- D-Fructose <=> D-Fructose 1-phosphate. ATP + D-Fructose <=> ADP + D-Fructose 1-phosphate (R00866, EC 2.7.1.3). Catalysed by ketohexokinase: G4Z02_06920.
- D-Fructose 1-phosphate <=> Glycerone phosphate. D-Fructose 1-phosphate <=> Glycerone phosphate + D-Glyceraldehyde (R02568, EC 4.1.2.13). Catalysed by fructose-bisphosphate aldolase, class II: fba.
- beta-D-Glucose <=> beta-D-Glucose 6-phosphate. ATP + beta-D-Glucose <=> ADP + beta-D-Glucose 6-phosphate (R01600, EC 2.7.1.2). Catalysed by glucokinase: G4Z02_09225.
- alpha-D-Glucose <=> alpha-D-Glucose 6-phosphate. ATP + alpha-D-Glucose <=> ADP + alpha-D-Glucose 6-phosphate (R01786, EC 2.7.1.2). Catalysed by glucokinase: G4Z02_09225.
- D-Glucose 1-phosphate <=> alpha-D-Glucose 6-phosphate (R00959, EC 5.4.2.2). Catalysed by phosphoglucomutase: G4Z02_00530.
- Butanoyl-CoA <=> Crotonoyl-CoA. Butanoyl-CoA + NAD+ <=> Crotonoyl-CoA + NADH + H+ (R01171, EC 1.3.1.44). Catalysed by enoyl-[acyl-carrier protein] reductase / trans-2-enoyl-CoA reductase (NAD+): G4Z02_02790.
- Benzoyl phosphate <=> Benzoate. Benzoyl phosphate + H2O <=> Benzoate + Orthophosphate (R01421, EC 3.6.1.7). Catalysed by acylphosphatase: G4Z02_02445.
- D-Glucuronate <=> D-Fructuronate (R01482, EC 5.3.1.12). Catalysed by glucuronate isomerase: uxaC.
- O-Phospho-L-homoserine <=> L-Threonine. O-Phospho-L-homoserine + H2O <=> L-Threonine + Orthophosphate (R01466, EC 4.2.3.1). Catalysed by threonine synthase: G4Z02_00980, thrC (G4Z02_01125).
- L-Threonine <=> Glycine. L-Threonine <=> Glycine + Acetaldehyde (R00751, EC 4.1.2.48). Catalysed by threonine aldolase: ltaE (G4Z02_08460).
- (S)-Lactate <=> Pyruvate. (S)-Lactate + NAD+ <=> Pyruvate + NADH + H+ (R00703, EC 1.1.1.27). Catalysed by L-lactate dehydrogenase: G4Z02_09480.
- N-Succinyl-LL-2,6-diaminoheptanedioate <=> LL-2,6-Diaminoheptanedioate. N-Succinyl-LL-2,6-diaminoheptanedioate + H2O <=> Succinate + LL-2,6-Diaminoheptanedioate (R02734, EC 3.5.1.18). Catalysed by succinyl-diaminopimelate desuccinylase: pepV (G4Z02_07215).
- Butanal <=> 1-Butanol. Butanal + NADH + H+ <=> 1-Butanol + NAD+ (R03544, EC 1.1.1.-). Catalysed by butanol dehydrogenase: G4Z02_08965.
- Butanal <=> 1-Butanol. Butanal + NADPH + H+ <=> 1-Butanol + NADP+ (R03545, EC 1.1.1.-). Catalysed by butanol dehydrogenase: G4Z02_08965.
- D-Allose 6-phosphate <=> D-Allulose 6-phosphate (R09030, EC 5.3.1.6). Catalysed by ribose 5-phosphate isomerase B: rpiB.
- 3-Hydroxy-5-oxohexanoate <=> 3-Hydroxy-5-oxohexanoyl-CoA. 3-Hydroxy-5-oxohexanoate + Acetyl-CoA <=> 3-Hydroxy-5-oxohexanoyl-CoA + Acetate (R07832, EC 2.8.3.8). Catalysed by acetate CoA/acetoacetate CoA-transferase alpha subunit: G4Z02_00845; acetate CoA/acetoacetate CoA-transferase beta subunit: G4Z02_00840.

[Modules complete in this genome]
- Pentose phosphate pathway, non-oxidative phase, fructose-6P => ribose-5P (M00007)
- Ascorbate degradation, ascorbate => D-xylulose-5P (M00550)
- Phosphate acetyltransferase-acetate kinase pathway, acetyl-CoA => acetate (M00579)
